AGORA2 Salmonella enterica subsp arizonae serovar 62 z4 z23: Pyrimidine catabolism
Organism: Salmonella enterica subsp arizonae serovar 62 z4 z23
12 reactions and 9 genes.

- cytosine + H2O + H+ -> Ammonium + uracil in the cytosol. Cytosine Deaminase (EC 3.5.4.1), encoded by SARI_RS20085.
- phosphate + Uridine <-> alpha-D-Ribose 1-phosphate + uracil in the cytosol. Pyrimidine-Nucleoside Phosphorylase (Uracil) (EC 2.4.2.2, 2.4.2.3), encoded by SARI_RS17215.
- dUTP + H2O -> dUMP + H+ + Diphosphate in the cytosol. DUTP Diphosphatase (EC 3.6.1.-, 3.6.1.23, 3.6.1.9), encoded by SARI_RS18275.
- dUMP + H2O -> Deoxyuridine + phosphate in the cytosol. 5-Nucleotidase (dUMP) (EC 3.1.3.5, 3.1.3.89), encoded by (SARI_RS16590 or SARI_RS13825 or SARI_RS11390) or SARI_RS00140.
- 5-Methylcytosine + H2O + H+ -> Ammonium + Thymine in the cytosol. 5-Methylcytosine aminohydrolase (EC 3.5.4.1), encoded by SARI_RS20085.
- phosphate + Thymidine <-> 2-Deoxy-D-ribose 1-phosphate + Thymine in the cytosol. Thymidine Phosphorylase (EC 2.4.2.2, 2.4.2.4), encoded by SARI_RS14090.
- H2O + UMP -> phosphate + Uridine in the cytosol. 5-Nucleotidase (UMP) (EC 3.1.3.5), encoded by SARI_RS13825 or SARI_RS11390 or SARI_RS16590.
- dCMP + H2O -> Deoxycytidine + phosphate in the cytosol. 5-Nucleotidase (dCMP) (EC 3.1.3.5, 3.1.3.89), encoded by SARI_RS16590 or SARI_RS11390 or SARI_RS13825.
- Deoxycytidine + H2O + H+ -> Deoxyuridine + Ammonium in the cytosol. Deoxycytidine Deaminase (EC 3.5.4.5), encoded by SARI_RS03390.
- CMP + H2O -> Cytidine + phosphate in the cytosol. 5-Nucleotidase (CMP) (EC 3.1.3.5, 3.1.3.91), encoded by SARI_RS11390 or SARI_RS13825 or SARI_RS16590.
- Cytidine + H2O + H+ -> Ammonium + Uridine in the cytosol. Cytidine Deaminase (EC 3.5.4.5), encoded by SARI_RS03390.
- dTMP + H2O -> phosphate + Thymidine in the cytosol. 5-Nucleotidase (dTMP) (EC 3.1.3.35, 3.1.3.5, 3.1.3.89), encoded by SARI_RS13825 or SARI_RS11390 or SARI_RS16590.